Phosphatidylcholine Biosynthesis PC(20:4(8Z,11Z,14Z,17Z)/24:1(15Z)) (SMP0087122, PW088141)

Organism: Rattus norvegicus
Category: Metabolite Pathway / Metabolic
Propagated by homology from PW015636

Description
Phosphatidylcholines (PC) are a class of phospholipids that incorporate a phosphocholine headgroup into a diacylglycerol backbone. They are the most abundant phospholipid in eukaryotic cell membranes and has both structural and signalling roles. In eukaryotes, there exist two phosphatidylcholine biosynthesis pathways: the Kennedy pathway and the methylation pathway. The Kennedy pathway begins with the direct phosphorylation of free choline into phosphocholine followed by conversion into CDP-choline and subsequently phosphatidylcholine. It is the major synthesis route in animals. The methylation pathway involves the 3 successive methylations of phosphatidylethanolamine to form phosphatidylcholine. The first reaction of the Kennedy pathway involves the cytosol-localized enzyme choline/ethanolamine kinase catalyzing the conversion of choline into phosphocholine. Second, choline-phosphate cytidylyltransferase, localized to the endoplasmic reticulum membrane, catalyzes the conversion of phosphocholine to CDP-choline. Last, choline/ethanolaminephosphotransferase catalyzes phosphatidylcholine biosynthesis from CDP-choline. It requires either magnesium or manganese ions as cofactors. A parallel Kennedy pathway forms phosphatidylethanolamine from ethanolamine - the only difference being a different enzyme, ethanolamine-phosphate cytidylyltransferase, catalyzing the second step. Phosphatidylethanolamine is also synthesized from phosphatidylserine in the mitochondrial membrane by phosphatidylserine decarboxylase. Phosphatidylethanolamine funnels into the methylation pathway in which phosphatidylethanolamine N-methyltransferase (PEMT) then catalyzes three sequential N-methylation steps to convert phosphatidylethanolamine to phosphatidylcholine. PEMT uses S-adenosyl-L-methionine as a methyl donor.

Reactions
1. Ethanolamine + Adenosine triphosphate => Adenosine diphosphate + Hydrogen Ion + O-Phosphoethanolamine; enzyme: Choline/ethanolamine kinase (Chka); EC 2.7.1.82
2. Cytidine triphosphate + O-Phosphoethanolamine => CDP-Ethanolamine + Pyrophosphate; enzyme: Ethanolamine-phosphate cytidylyltransferase (Pcyt2); EC 2.7.7.14
3. CDP-Ethanolamine + DG(20:4(8Z,11Z,14Z,17Z)/24:1(15Z)/0:0) => Cytidine monophosphate + PE(20:4(8Z,11Z,14Z,17Z)/24:1(15Z)); enzyme: Cholinephosphotransferase 1 (Chpt1)
4. Transport: PE(20:4(8Z,11Z,14Z,17Z)/24:1(15Z)) [Endoplasmic Reticulum Membrane] => PE(20:4(8Z,11Z,14Z,17Z)/24:1(15Z)) [Mitochondrial membrane]
5. Transport: PE(20:4(8Z,11Z,14Z,17Z)/24:1(15Z)) [Mitochondrial Inner Membrane] => PE(20:4(8Z,11Z,14Z,17Z)/24:1(15Z)) [Mitochondrial membrane]
6. PE(20:4(8Z,11Z,14Z,17Z)/24:1(15Z)) + S-Adenosylmethionine => S-Adenosylhomocysteine + PE-NMe(20:4(8Z,11Z,14Z,17Z)/24:1(15Z)); enzyme: Phosphatidylethanolamine N-methyltransferase (Pemt)
7. PE-NMe(20:4(8Z,11Z,14Z,17Z)/24:1(15Z)) + S-Adenosylmethionine => S-Adenosylhomocysteine + PE-NMe2(20:4(8Z,11Z,14Z,17Z)/24:1(15Z)); enzyme: Phosphatidylethanolamine N-methyltransferase (Pemt); EC 2.1.1.71
8. PE-NMe2(20:4(8Z,11Z,14Z,17Z)/24:1(15Z)) + S-Adenosylmethionine => S-Adenosylhomocysteine + PC(20:4(8Z,11Z,14Z,17Z)/24:1(15Z)); enzyme: Phosphatidylethanolamine N-methyltransferase (Pemt); EC 2.1.1.71
9. Transport: PC(20:4(8Z,11Z,14Z,17Z)/24:1(15Z)) [Endoplasmic Reticulum Membrane] => PC(20:4(8Z,11Z,14Z,17Z)/24:1(15Z)) [Mitochondrial membrane]
10. Choline + Adenosine triphosphate => Adenosine diphosphate + Phosphorylcholine; enzyme: Choline/ethanolamine kinase (Chka)
11. Cytidine triphosphate + Phosphorylcholine => CDP-Choline + Pyrophosphate; enzyme: Choline-phosphate cytidylyltransferase (Pcyt1a); EC 2.7.7.15
12. DG(20:4(8Z,11Z,14Z,17Z)/24:1(15Z)/0:0) + CDP-Choline => Cytidine monophosphate + Hydrogen Ion + PC(20:4(8Z,11Z,14Z,17Z)/24:1(15Z)); enzyme: Cholinephosphotransferase 1 (Chpt1)
13. PS(20:4(8Z,11Z,14Z,17Z)/24:1(15Z)) => Carbon dioxide + PE(20:4(8Z,11Z,14Z,17Z)/24:1(15Z)); enzyme: Phosphatidylserine decarboxylase proenzyme, mitochondrial (Pisd)

Proteins
Phosphatidylethanolamine N-methyltransferase (Pemt, Q08388); Phosphatidylserine decarboxylase proenzyme, mitochondrial (Pisd, D3ZAW2); Choline-phosphate cytidylyltransferase A (Pcyt1a, P19836); Ethanolamine-phosphate cytidylyltransferase (Pcyt2, O88637); Choline kinase alpha (Chka, Q01134); Cholinephosphotransferase 1 (Chpt1, Q66H21)

Metabolites
Adenosine diphosphate; Adenosine triphosphate; CDP-Choline; CDP-Ethanolamine; Carbon dioxide; Choline; Cytidine monophosphate; Cytidine triphosphate; DG(20:4(8Z,11Z,14Z,17Z)/24:1(15Z)/0:0); Ethanolamine; Hydrogen Ion; O-Phosphoethanolamine; PC(20:4(8Z,11Z,14Z,17Z)/24:1(15Z)); PE(20:4(8Z,11Z,14Z,17Z)/24:1(15Z)); PE-NMe(20:4(8Z,11Z,14Z,17Z)/24:1(15Z)); PE-NMe2(20:4(8Z,11Z,14Z,17Z)/24:1(15Z)); PS(20:4(8Z,11Z,14Z,17Z)/24:1(15Z)); Phosphorylcholine; Pyrophosphate; S-Adenosylhomocysteine; S-Adenosylmethionine

References
PMID 10493918, PMID 15489334, PMID 22673903, PMID 2166941, PMID 8381041